Inositol phosphate metabolism in Homo sapiens
Subsystem of UO_31 (SysBioChalmers/EnzymeConstrained_humanModels), a genome-scale metabolic model of Homo sapiens. It holds 81 reactions and 88 genes.

1. HMR_7654, EC 2.7.4.21
   5-pp-inspP5 + H2O -> H+ + myo-inositol-hexakisphosphate + Pi  (nucleus)
   Genes: IP6K2 or PPIP5K2 or PPIP5K1 or IP6K1

2. HMR_8800, EC 2.7.1.151
   1D-myo-inositol-1,3,4,6-tetrakisphosphate + ATP -> 1D-myo-inositol-1,3,4,5,6-pentakisphosphate + ADP + H+  (nucleus)
   Genes: IPMK

3. HMR_8836, EC 2.7.4.21
   1D-myo-inositol-bisdiphosphate-tetrakisphosphate + 2 H2O -> 1D-myo-inositol-1,3,4,5,6-pentakisphosphate + H+ + Pi + PPi  (nucleus)
   Genes: IP6K2 or PPIP5K2 or PPIP5K1 or IP6K1

4. HMR_0663, EC 3.1.4.11
   H2O + PI pool -> 1,2-diacylglycerol-LD-PI pool + H+ + inositol-1-phosphate  (cytosol)
   Genes: PLCB4 or PLCH1 or PLCD4 or PLCG1 or PLCE1 or PLCB3 or PLCL2 or PLCD3 or PLCD1 or ENSG00000197943 or PLCXD2
   Evidence: PMID 11509606, 7356635

5. HMR_4308, EC 5.5.1.4
   inositol-1-phosphate -> glucose-6-phosphate  (cytosol)
   Genes: ISYNA1
   Evidence: PMID 12941308

6. HMR_6572, EC 5.5.1.4
   glucose-6-phosphate -> 1D-myo-inositol-3-phosphate  (cytosol)
   Genes: ISYNA1

7. HMR_6571, EC 3.1.3.25
   1D-myo-inositol-3-phosphate + H2O -> inositol + Pi  (cytosol)
   Genes: BPNT2 or IMPA1 or IMPA2

8. HMR_6540, EC 3.1.3.25
   H2O + inositol-1-phosphate -> inositol + Pi  (cytosol)
   Genes: BPNT2 or IMPA1 or IMPA2
   Evidence: PMID 1319157, 2829849, 2906139, 2999094

9. HMR_6542, EC 2.7.1.137
   ATP + PI pool -> 1-phosphatidyl-1D-myo-inositol-3-phosphate + ADP + H+  (cytosol)
   Genes: PIK3C3

10. HMR_6543, EC 3.1.3.64
   1-phosphatidyl-1D-myo-inositol-3-phosphate + H2O -> PI pool + Pi  (cytosol)
   Genes: MTMR12 or MTM1
   Evidence: PMID 7556092

11. HMR_6546, EC 2.7.1.67
   ATP + PI pool -> 1-phosphatidyl-1D-myo-inositol-4-phosphate + ADP + H+  (cytosol)
   Genes: PI4K2B or PI4KB or PI4K2A or PI4KA
   Evidence: PMID 7556092

12. HMR_6547, EC 3.1.3.-
   1-phosphatidyl-1D-myo-inositol-4-phosphate + H2O -> PI pool + Pi  (cytosol)
   Genes: PHPT1 or MTMR1 or MTMR2 or MTMR8 or TNS2 or NT5DC3 or FIG4 or NT5C or SGPP1 or CTDSPL2 or MTMR6 or DUSP11 or PTPDC1 or PLPP7 or SGPP2 or MTMR14 or INPPL1 or PMPCA or INPP5F or NT5M or PLPP6 or SACM1L or MDP1
   Evidence: PMID 7556092

13. HMR_6579, EC 2.7.1.68
   ATP + PI pool -> 1-phosphatidyl-1D-myo-inositol-5-phosphate + ADP + H+  (cytosol)
   Genes: PIP5K1A or PIP5KL1 or PIP5K1C
   Evidence: PMID 9211928, 10231032, 11493657, 10358929

14. HMR_6554, EC 2.7.1.149
   1-phosphatidyl-1D-myo-inositol-5-phosphate + ATP -> ADP + H+ + phosphatidylinositol-4,5-bisphosphate  (cytosol)
   Genes: PIP4K2A or PIP4K2C or PIP4K2B
   Evidence: PMID 9356448, 7567999, 11756679, 9295334, 7556092

15. HMR_6552, EC 3.1.3.36
   H2O + phosphatidylinositol-4,5-bisphosphate -> 1-phosphatidyl-1D-myo-inositol-4-phosphate + Pi  (cytosol)
   Genes: SYNJ2 or OCRL or INPP5E or SYNJ1 or INPP5B

16. HMR_6548, EC 2.7.1.154
   1-phosphatidyl-1D-myo-inositol-4-phosphate + ATP -> 1-phosphatidyl-1D-myo-inositol-3,4-bisphosphate + ADP + H+  (cytosol)
   Genes: PIK3C2A and PIK3C2B

17. 1-Phosphatidyl-1D-Myo-Inositol-3, 4-Bisphosphate 4-Phosphohydrolase (HMR_6549), EC 3.1.3.66
   1-phosphatidyl-1D-myo-inositol-3,4-bisphosphate + H2O -> 1-phosphatidyl-1D-myo-inositol-3-phosphate + Pi  (cytosol)
   Genes: INPP4A or INPP4B

18. HMR_6544, EC 2.7.1.150
   1-phosphatidyl-1D-myo-inositol-3-phosphate + ATP -> 1-phosphatidyl-myo-inositol-3,5-bisphosphate + ADP + H+  (cytosol)
   Genes: PIKFYVE
   Evidence: PMID 9211928, 10231032, 11493657, 10358929

19. HMR 6545 (HMR_6545), EC 3.1.3.-
   1-phosphatidyl-myo-inositol-3,5-bisphosphate + H2O -> 1-phosphatidyl-1D-myo-inositol-3-phosphate + Pi  (cytosol)
   Genes: PHPT1 or MTMR1 or MTMR2 or MTMR8 or TNS2 or NT5DC3 or FIG4 or NT5C or SGPP1 or CTDSPL2 or MTMR6 or DUSP11 or PTPDC1 or PLPP7 or SGPP2 or MTMR14 or INPPL1 or PMPCA or INPP5F or NT5M or PLPP6 or SACM1L or MDP1

20. HMR_8813, EC 2.7.1.68
   1-phosphatidyl-1D-myo-inositol-3-phosphate + ATP -> 1-phosphatidyl-1D-myo-inositol-3,4-bisphosphate + ADP + H+  (cytosol)
   Genes: PIP5K1A or PIP5KL1 or PIP5K1C

21. Phosphatidylinositol-3, 4, 5-Trisphosphate 3-Phosphatase (HMR_6550), EC 3.1.3.67
   1-phosphatidyl-1D-myo-inositol-3,4-bisphosphate + H2O -> 1-phosphatidyl-1D-myo-inositol-4-phosphate + Pi  (cytosol)
   Genes: PTEN

22. HMR_6551, EC 2.7.1.68
   1-phosphatidyl-1D-myo-inositol-4-phosphate + ATP -> ADP + H+ + phosphatidylinositol-4,5-bisphosphate  (cytosol)
   Genes: PIP5K1A or PIP5KL1 or PIP5K1C

23. HMR_6553, EC 3.1.3.78
   H2O + phosphatidylinositol-4,5-bisphosphate -> 1-phosphatidyl-1D-myo-inositol-5-phosphate + Pi  (cytosol)
   Genes: PIP4P2 or PIP4P1

24. Phosphatidylinositol-3, 4, 5-Trisphosphate 3-Phosphatase (HMR_6583), EC 3.1.3.67
   1-phosphatidyl-1D-myo-inositol-5-phosphate + H2O -> PI pool + Pi  (cytosol)
   Genes: PTEN
   Evidence: PMID 7556092, 9367831

25. HMR_6587, EC 2.7.1.137
   1-phosphatidyl-1D-myo-inositol-5-phosphate + ATP -> 1-phosphatidyl-myo-inositol-3,5-bisphosphate + ADP + H+  (cytosol)
   Genes: PIK3C3
   Evidence: PMID 9211928, 9043658, 11493657, 10358929

26. HMR_8824, EC 2.7.1.137
   1-phosphatidyl-1D-myo-inositol-5-phosphate + ATP -> ADP + H+ + phosphatidylinositol-3,5-bisphosphate  (cytosol)
   Genes: PIK3C3

27. HMR_6591, EC 3.1.3.-
   H2O + phosphatidylinositol-3,5-bisphosphate -> 1-phosphatidyl-1D-myo-inositol-5-phosphate + Pi  (cytosol)
   Genes: PHPT1 or MTMR1 or MTMR2 or MTMR8 or TNS2 or NT5DC3 or FIG4 or NT5C or SGPP1 or CTDSPL2 or MTMR6 or DUSP11 or PTPDC1 or PLPP7 or SGPP2 or MTMR14 or INPPL1 or PMPCA or INPP5F or NT5M or PLPP6 or SACM1L or MDP1
   Evidence: PMID 7556092

28. 1-Phosphatidylinositol-4-Phosphate 5-Kinase (HMR_6595), EC 2.7.1.68
   ATP + phosphatidylinositol-3,5-bisphosphate -> ADP + H+ + phosphatidylinositol-3,4,5-trisphosphate  (cytosol)
   Genes: PIP5K1A or PIP5KL1 or PIP5K1C
   Evidence: PMID 9211928, 10231032, 11493657, 10358929

29. HMR_6556, EC 3.1.3.67
   H2O + phosphatidylinositol-3,4,5-trisphosphate -> phosphatidylinositol-4,5-bisphosphate + Pi  (cytosol)
   Genes: PTEN

30. HMR_6555, EC 2.7.1.153
   ATP + phosphatidylinositol-4,5-bisphosphate -> ADP + H+ + phosphatidylinositol-3,4,5-trisphosphate  (cytosol)
   Genes: (PIK3CA and PIK3R1) or PIK3CB or PIK3R2 or PIK3R3 or PIK3CD

31. HMR_6557, EC 3.1.3.-
   H2O + phosphatidylinositol-3,4,5-trisphosphate -> 1-phosphatidyl-1D-myo-inositol-3,4-bisphosphate + Pi  (cytosol)
   Genes: PHPT1 or MTMR1 or MTMR2 or MTMR8 or TNS2 or NT5DC3 or FIG4 or NT5C or SGPP1 or CTDSPL2 or MTMR6 or DUSP11 or PTPDC1 or PLPP7 or SGPP2 or MTMR14 or INPPL1 or PMPCA or INPP5F or NT5M or PLPP6 or SACM1L or MDP1
   Evidence: PMID 7556092

32. HMR_6592, EC 2.7.1.68
   1-phosphatidyl-1D-myo-inositol-3,4-bisphosphate + ATP -> ADP + H+ + phosphatidylinositol-3,4,5-trisphosphate  (cytosol)
   Genes: PIP5K1A or PIP5KL1 or PIP5K1C
   Evidence: PMID 9211928, 10231032, 11493657, 10358929

33. Phosphatidylinositol-3, 4, 5-Trisphosphate 3-Phosphatase (HMR_6558), EC 3.1.3.67
   H2O + phosphatidylinositol-3,4,5-trisphosphate -> phosphatidylinositol-3,5-bisphosphate + Pi  (cytosol)
   Genes: PTEN
   Evidence: PMID 7556092

34. HMR_6559, EC 3.1.4.11
   H2O + phosphatidylinositol-4,5-bisphosphate -> 1,2-diacylglycerol-LD-PI pool + D-myo-inositol-1,4,5-trisphosphate + H+  (cytosol)
   Genes: PLCB4 or PLCH1 or PLCD4 or PLCG1 or PLCE1 or PLCB3 or PLCL2 or PLCD3 or PLCD1 or ENSG00000197943 or PLCXD2

35. HMR_6560, EC 3.1.3.56
   D-myo-inositol-1,4,5-trisphosphate + H2O -> 1D-myo-inositol-1,4-bisphosphate + Pi  (cytosol)
   Genes: INPP5A or INPP5K or INPP5J

36. HMR_6561, EC 3.1.3.57
   1D-myo-inositol-1,4-bisphosphate + H2O -> 1D-myo-inositol-4-phosphate + Pi  (cytosol)
   Genes: INPP1

37. HMR_6562, EC 3.1.3.25
   1D-myo-inositol-4-phosphate + H2O -> inositol + Pi  (cytosol)
   Genes: BPNT2 or IMPA1 or IMPA2

38. HMR_6563, EC 2.7.1.127
   ATP + D-myo-inositol-1,4,5-trisphosphate -> 1D-myo-inositol-1,3,4,5-tetrakisphosphate + ADP + H+  (cytosol)
   Genes: ITPKC or ITPKA or ITPKB

39. HMR_6564, EC 3.1.3.62
   1D-myo-inositol-1,3,4,5-tetrakisphosphate + H2O -> D-myo-inositol-1,4,5-trisphosphate + Pi  (cytosol)
   Genes: MINPP1

40. HMR_6573, EC 2.7.1.151
   ATP + D-myo-inositol-1,4,5-trisphosphate -> 1D-myo-inositol-1,4,5,6-tetrakisphosphate + ADP + H+  (cytosol)
   Genes: IPMK

41. HMR_6574, EC 2.7.1.151
   1D-myo-inositol-1,4,5,6-tetrakisphosphate + ATP -> 1D-myo-inositol-1,3,4,5,6-pentakisphosphate + ADP + H+  (cytosol)
   Genes: IPMK

42. HMR_6576, EC 2.7.1.158
   1D-myo-inositol-1,3,4,5,6-pentakisphosphate + ATP -> ADP + H+ + myo-inositol-hexakisphosphate  (cytosol)
   Genes: IPPK

43. HMR_7652, EC 2.7.4.21
   ATP + myo-inositol-hexakisphosphate -> 5-pp-inspP5 + ADP  (cytosol)
   Genes: IP6K2 or PPIP5K2 or PPIP5K1 or IP6K1

44. HMR_7655, EC 3.6.1.52
   5-pp-inspP5 + H2O -> H+ + myo-inositol-hexakisphosphate + Pi  (cytosol)
   Genes: NUDT4 or NUDT11 or NUDT3

45. HMR_7656, EC 2.7.4.24
   5-pp-inspP5 + ATP -> 1D-myo-inositol-bisdiphosphate-tetrakisphosphate + ADP  (cytosol)
   Genes: PPIP5K2 or PPIP5K1

46. HMR_8835, EC 2.7.4.21
   1D-myo-inositol-bisdiphosphate-tetrakisphosphate + 2 H2O -> 1D-myo-inositol-1,3,4,5,6-pentakisphosphate + H+ + Pi + PPi  (cytosol)
   Genes: IP6K2 or PPIP5K2 or PPIP5K1 or IP6K1

47. HMR_10067
   1D-myo-inositol-1,3,4,5,6-pentakisphosphate + H2O -> 1D-myo-inositol-1,4,5,6-tetrakisphosphate + Pi  (cytosol)
   Genes: IPMK

48. HMR_6565, EC 3.1.3.56, 3.1.3.86
   1D-myo-inositol-1,3,4,5-tetrakisphosphate + H2O -> 1D-myo-inositol-1,3,4-trisphosphate + Pi  (cytosol)
   Genes: INPP5A or INPP5K or INPP5J

49. HMR_6566, EC 2.7.1.159
   1D-myo-inositol-1,3,4-trisphosphate + ATP -> 1D-myo-inositol-1,3,4,5-tetrakisphosphate + ADP + H+  (cytosol)
   Genes: ITPK1

50. HMR_6567, EC 2.7.1.159
   1D-myo-inositol-1,3,4-trisphosphate + ATP -> 1D-myo-inositol-1,3,4,6-tetrakisphosphate + ADP + H+  (cytosol)
   Genes: ITPK1

51. HMR_6568, EC 2.7.1.140
   1D-myo-inositol-1,3,4,6-tetrakisphosphate + ATP -> 1D-myo-inositol-1,3,4,5,6-pentakisphosphate + ADP + H+  (cytosol)
   Genes: IPMK

52. HMR_6569, EC 3.1.3.57
   1D-myo-inositol-1,3,4-trisphosphate + H2O -> 1D-myo-inositol-3,4-bisphosphate + Pi  (cytosol)
   Genes: INPP1

53. HMR_6570, EC 3.1.3.66
   1D-myo-inositol-3,4-bisphosphate + H2O -> 1D-myo-inositol-3-phosphate + Pi  (cytosol)
   Genes: INPP4A or INPP4B

54. HMR_8801
   1D-myo-inositol-1,3,4-trisphosphate + H2O -> inositol-1,3-bisphosphate + Pi  (cytosol)

55. HMR_8802
   H2O + inositol-1,3-bisphosphate -> inositol-1-phosphate + Pi  (cytosol)
   Genes: MTM1

56. HMR_8822, EC 3.1.4.11
   1-phosphatidyl-1D-myo-inositol-4-phosphate + H2O -> 1,2-diacylglycerol-LD-PI pool + 1D-myo-inositol-1,4-bisphosphate + H+  (cytosol)
   Genes: PLCB4 or PLCH1 or PLCD4 or PLCG1 or PLCE1 or PLCB3 or PLCL2 or PLCD3 or PLCD1 or ENSG00000197943 or PLCXD2

57. HMR_8815, EC 2.7.1.68
   1-phosphatidyl-1D-myo-inositol-3-phosphate + ATP -> ADP + H+ + phosphatidylinositol-3,5-bisphosphate  (cytosol)
   Genes: PIP5K1A or PIP5KL1 or PIP5K1C

58. 1-Phosphatidylinositol-4-Phosphate 5-Kinase (HMR_6580), EC 2.7.1.68
   ATP + PI pool -> 1-phosphatidyl-1D-myo-inositol-5-phosphate + ADP + H+  (Golgi apparatus)
   Genes: PIP5K1A or PIP5KL1 or PIP5K1C
   Evidence: PMID 9211928, 10231032, 11493657, 10358929

59. Phosphatidylinositol-3, 4, 5-Trisphosphate 3-Phosphatase (HMR_6584), EC 3.1.3.67
   1-phosphatidyl-1D-myo-inositol-5-phosphate + H2O -> PI pool + Pi  (Golgi apparatus)
   Genes: PTEN
   Evidence: PMID 7556092, 9367831

60. HMR_6581, EC 2.7.1.68
   ATP + PI pool -> 1-phosphatidyl-1D-myo-inositol-5-phosphate + ADP + H+  (endoplasmic reticulum)
   Genes: PIP5K1A or PIP5KL1 or PIP5K1C
   Evidence: PMID 9211928, 10231032, 11493657, 10358929

61. HMR_6585, EC 3.1.3.67
   1-phosphatidyl-1D-myo-inositol-5-phosphate + H2O -> PI pool + Pi  (endoplasmic reticulum)
   Genes: PTEN
   Evidence: PMID 7556092, 9367831

62. HMR_8799, EC 2.7.1.151
   1D-myo-inositol-1,3,4,5-tetrakisphosphate + ATP -> 1D-myo-inositol-1,3,4,5,6-pentakisphosphate + ADP + H+  (nucleus)
   Genes: IPMK

63. HMR_8803, EC 2.7.1.151
   1D-myo-inositol-1,4,5,6-tetrakisphosphate + ATP -> 1D-myo-inositol-1,3,4,5,6-pentakisphosphate + ADP + H+  (nucleus)
   Genes: IPMK

64. HMR_8804, EC 2.7.1.151
   ATP + D-myo-inositol-1,4,5-trisphosphate -> 1D-myo-inositol-1,4,5,6-tetrakisphosphate + ADP + H+  (nucleus)
   Genes: IPMK

65. HMR_8805, EC 2.7.1.151
   ATP + D-myo-inositol-1,4,5-trisphosphate -> 1D-myo-inositol-1,3,4,5-tetrakisphosphate + ADP + H+  (nucleus)
   Genes: IPMK

66. HMR_8807, EC 3.1.3.67
   H2O + phosphatidylinositol-3,4,5-trisphosphate -> phosphatidylinositol-4,5-bisphosphate + Pi  (nucleus)
   Genes: PTEN

67. HMR_8816
   ATP + phosphatidylinositol-4,5-bisphosphate -> ADP + H+ + phosphatidylinositol-3,4,5-trisphosphate  (nucleus)
   Genes: PIK3CB or PIK3CA or PIK3CD

68. HMR_8808
   H2O + phosphatidylinositol-3,4,5-trisphosphate -> 1-phosphatidyl-1D-myo-inositol-3,4-bisphosphate + Pi  (nucleus)
   Genes: INPPL1

69. HMR_8809
   1-phosphatidyl-1D-myo-inositol-3,4-bisphosphate + H2O -> 1-phosphatidyl-1D-myo-inositol-4-phosphate + Pi  (nucleus)
   Genes: MTM1

70. HMR_8819
   1-phosphatidyl-1D-myo-inositol-4-phosphate + ATP -> 1-phosphatidyl-1D-myo-inositol-3,4-bisphosphate + ADP + H+  (nucleus)
   Genes: PIK3C2A and PIK3C2B

71. HMR_8810
   1-phosphatidyl-1D-myo-inositol-3,4-bisphosphate + H2O -> 1-phosphatidyl-1D-myo-inositol-3-phosphate + Pi  (nucleus)
   Genes: INPP4A or INPP4B

72. HMR_8812
   1-phosphatidyl-1D-myo-inositol-3-phosphate + H2O -> PI pool + Pi  (nucleus)
   Genes: MTM1

73. HMR_8829
   ATP + PI pool -> 1-phosphatidyl-1D-myo-inositol-3-phosphate + ADP + H+  (nucleus)
   Genes: PIK3C3

74. HMR_8814
   1-phosphatidyl-1D-myo-inositol-3-phosphate + ATP -> 1-phosphatidyl-1D-myo-inositol-3,4-bisphosphate + ADP + H+  (nucleus)
   Genes: PIP5K1A or PIP5KL1 or PIP5K1C

75. HMR_8811
   1-phosphatidyl-1D-myo-inositol-3,4-bisphosphate + ATP -> ADP + H+ + phosphatidylinositol-3,4,5-trisphosphate  (nucleus)
   Genes: PIP5K1A or PIP5KL1 or PIP5K1C

76. HMR_8830
   ATP + PI pool -> 1-phosphatidyl-1D-myo-inositol-4-phosphate + ADP + H+  (nucleus)
   Genes: PI4K2B or PI4KB or PI4K2A or PI4KA

77. HMR_8821
   1-phosphatidyl-1D-myo-inositol-4-phosphate + ATP -> ADP + H+ + phosphatidylinositol-4,5-bisphosphate  (nucleus)
   Genes: PIP5K1A or PIP5KL1 or PIP5K1C

78. HMR_8817
   H2O + phosphatidylinositol-4,5-bisphosphate -> 1-phosphatidyl-1D-myo-inositol-4-phosphate + Pi  (nucleus)
   Genes: SYNJ2 or OCRL or INPP5E or SYNJ1 or INPP5B

79. HMR_8818, EC 3.1.4.11
   H2O + phosphatidylinositol-4,5-bisphosphate -> D-myo-inositol-1,4,5-trisphosphate + H+ + 1,2-diacylglycerol-LD-PI pool  (nucleus)
   Genes: PLCB4 or PLCD4 or PLCG1 or PLCE1 or PLCB3 or PLCD3 or PLCD1 or ENSG00000197943

80. HMR_8831
   ATP + PI pool -> 1-phosphatidyl-1D-myo-inositol-5-phosphate + ADP + H+  (nucleus)
   Genes: PIP5K1A or PIP5KL1 or PIP5K1C

81. HMR_8826
   1-phosphatidyl-1D-myo-inositol-5-phosphate + ATP -> ADP + H+ + phosphatidylinositol-4,5-bisphosphate  (nucleus)
   Genes: PIP4K2A or PIP4K2C or PIP4K2B